One subsystem of SRR9206067.asm1 (Gibbons-Lab/2021_microbiome_course_data), a genome-scale metabolic model of an organism or community that the file does not name: 189 reactions and 78 genes (part 1 of 2).
The model file names no subsystems; reactions are grouped by the subsystem or pathway that their identifiers have in BiGG, VMH, KEGG or MetaCyc, so a group may be only a fragment of its pathway.

- 1,2-Diacyl-sn-glycerol (ditetradecanoyl, n-C14:0) [periplasm] => 1,2-Diacyl-sn-glycerol (ditetradecanoyl, n-C14:0) [cytosol]. 1,2 diacylglycerol transport via flipping (periplasm to cytoplasm, n-C14:0), no gene assigned.
- 1,2-Diacyl-sn-glycerol (ditetradec-7-enoyl, n-C14:1) [periplasm] => 1,2-Diacyl-sn-glycerol (ditetradec-7-enoyl, n-C14:1) [cytosol]. 1,2 diacylglycerol transport via flipping (periplasm to cytoplasm, n-C14:1), no gene assigned.
- 1,2-Diacyl-sn-glycerol (dihexadecanoyl, n-C16:0) [periplasm] => 1,2-Diacyl-sn-glycerol (dihexadecanoyl, n-C16:0) [cytosol]. 1,2 diacylglycerol transport via flipping (periplasm to cytoplasm, n-C16:0), no gene assigned.
- 1,2-Diacyl-sn-glycerol (dihexadec-9-enoyl, n-C16:1) [periplasm] => 1,2-Diacyl-sn-glycerol (dihexadec-9-enoyl, n-C16:1) [cytosol]. 1,2 diacylglycerol transport via flipping (periplasm to cytoplasm, n-C16:1), no gene assigned.
- 1,2-Diacyl-sn-glycerol (dioctadecanoyl, n-C18:0) [periplasm] => 1,2-Diacyl-sn-glycerol (dioctadecanoyl, n-C18:0) [cytosol]. 1,2 diacylglycerol transport via flipping (periplasm to cytoplasm, n-C18:0), no gene assigned.
- 1,2-Diacyl-sn-glycerol (dioctadec-11-enoyl, n-C18:1) [periplasm] => 1,2-Diacyl-sn-glycerol (dioctadec-11-enoyl, n-C18:1) [cytosol]. 1,2 diacylglycerol transport via flipping (periplasm to cytoplasm, n-C18:1), no gene assigned.
- 1,4-alpha-D-glucan [periplasm] + ATP [cytosol] + H2O [cytosol] => 1,4-alpha-D-glucan [cytosol] + ADP [cytosol] + H+ [cytosol] + Phosphate [cytosol]. 1,4-alpha-D-glucan transport via ABC system (periplasm), encoded by k141_18_33 or k141_56_30.
- 2,5-diketo-D-gluconate [periplasm] + H+ [periplasm] => 2,5-diketo-D-gluconate [cytosol] + H+ [cytosol]. 2 5 diketo D gluconate transport via proton symport  reversible  periplasm, no gene assigned.
- 2-Acyl-sn-glycero-3-phosphoethanolamine (n-C14:0) [periplasm] => 2-Acyl-sn-glycero-3-phosphoethanolamine (n-C14:0) [cytosol]. 2-Acyl-sn-glycero-3-phosphoethanolamine (n-C14:0) transporter via facilitated diffusion (periplasm), no gene assigned.
- 2-Acyl-sn-glycero-3-phosphoethanolamine (n-C14:1) [periplasm] => 2-Acyl-sn-glycero-3-phosphoethanolamine (n-C14:1) [cytosol]. 2-Acyl-sn-glycero-3-phosphoethanolamine (n-C14:1) transporter via facilitated diffusion (periplasm), no gene assigned.
- 2-Acyl-sn-glycero-3-phosphoethanolamine (n-C16:0) [periplasm] => 2-Acyl-sn-glycero-3-phosphoethanolamine (n-C16:0) [cytosol]. 2-Acyl-sn-glycero-3-phosphoethanolamine (n-C16:0) transporter via facilitated diffusion (periplasm), no gene assigned.
- 2-Acyl-sn-glycero-3-phosphoethanolamine (n-C16:1) [periplasm] => 2-Acyl-sn-glycero-3-phosphoethanolamine (n-C16:1) [cytosol]. 2-Acyl-sn-glycero-3-phosphoethanolamine (n-C16:1) transporter via facilitated diffusion (periplasm), no gene assigned.
- 2-Acyl-sn-glycero-3-phosphoethanolamine (n-C18:0) [periplasm] => 2-Acyl-sn-glycero-3-phosphoethanolamine (n-C18:0) [cytosol]. 2-Acyl-sn-glycero-3-phosphoethanolamine (n-C18:0) transporter via facilitated diffusion (periplasm), no gene assigned.
- 2-Acyl-sn-glycero-3-phosphoethanolamine (n-C18:1) [periplasm] => 2-Acyl-sn-glycero-3-phosphoethanolamine (n-C18:1) [cytosol]. 2-Acyl-sn-glycero-3-phosphoethanolamine (n-C18:1) transporter via facilitated diffusion (periplasm), no gene assigned.
- 2-Acyl-sn-glycero-3-phosphoglycerol (n-C12:0) [periplasm] => 2-Acyl-sn-glycero-3-phosphoglycerol (n-C12:0) [cytosol]. 2-Acyl-sn-glycero-3-phosphoglycerol (n-C12:0) transporter via facilitated diffusion (periplasm), no gene assigned.
- 2-Acyl-sn-glycero-3-phosphoglycerol (n-C14:1) [periplasm] => 2-Acyl-sn-glycero-3-phosphoglycerol (n-C14:1) [cytosol]. 2-Acyl-sn-glycero-3-phosphoglycerol (n-C14:1) transporter via facilitated diffusion (periplasm), no gene assigned.
- 2-Acyl-sn-glycero-3-phosphoglycerol (n-C18:1) [periplasm] => 2-Acyl-sn-glycero-3-phosphoglycerol (n-C18:1) [cytosol]. 2-Acyl-sn-glycero-3-phosphoglycerol (n-C18:1) transporter via facilitated diffusion (periplasm), no gene assigned.
- N-Acetyl-D-glucosamine [periplasm] + Phosphoenolpyruvate [cytosol] => N-Acetyl-D-glucosamine 6-phosphate [cytosol] + Pyruvate [cytosol]. N-Acetyl-D-glucosamine transport via PEP:Pyr PTS  (periplasm), encoded by k141_13_31.
- Adenine [periplasm] + H+ [periplasm] => Adenine [cytosol] + H+ [cytosol]. Adenine transport via proton symport (reversible) (periplasm), encoded by k141_54_130.
- Adenosine [periplasm] + H+ [periplasm] => Adenosine [cytosol] + H+ [cytosol]. Adenosine transport in via proton symport (periplasm), encoded by k141_17_80.
- 2-Aminoethylphosphonate [periplasm] + ATP [cytosol] + H2O [cytosol] => 2-Aminoethylphosphonate [cytosol] + ADP [cytosol] + H+ [cytosol] + Phosphate [cytosol]. AEP transport via ABC system periplasm, encoded by k141_38_48.
- D-Alanyl-D-alanine [periplasm] + ATP [cytosol] + H2O [cytosol] => ADP [cytosol] + D-Alanyl-D-alanine [cytosol] + H+ [cytosol] + Phosphate [cytosol]. D-alanyl-D-alanine (DalaDala) transport via ABC system (periplasm), encoded by k141_30_10.
- L-Alanine [periplasm] + ATP [cytosol] + H2O [cytosol] => ADP [cytosol] + L-Alanine [cytosol] + H+ [cytosol] + Phosphate [cytosol]. L-alanine transport via ABC system (periplasm), encoded by k141_17_91 or k141_38_50 or (k141_15_104 and k141_38_50) or (k141_17_84 and k141_38_50).
- L-Alanine [periplasm] + Sodium [periplasm] => L-Alanine [cytosol] + Sodium [cytosol]. L-alanine transport in via sodium symport (periplasm), encoded by k141_54_127.
- Ampicillin [periplasm] => Ampicillin [cytosol]. Ampicilin transport  periplasm, no gene assigned.
- L-Arabinose [periplasm] + H+ [periplasm] => L-Arabinose [cytosol] + H+ [cytosol]. L-arabinose transport via proton symport (periplasm), encoded by k141_22_235.
- L-Aspartate [periplasm] + ATP [cytosol] + H2O [cytosol] => ADP [cytosol] + L-Aspartate [cytosol] + H+ [cytosol] + Phosphate [cytosol]. L-aspartate transport via ABC system (periplasm) (EC 3.6.3.21), encoded by k141_37_113 or k141_38_48.
- L-Aspartate [periplasm] <=> L-Aspartate [cytosol]. L-aspartate uptake via facillitated diffusion, encoded by k141_3_20.
- L-Aspartate [periplasm] + Succinate [cytosol] <=> L-Aspartate [cytosol] + Succinate [periplasm]. Succinate:aspartate antiporter (periplasm), encoded by k141_21_82.
- Succinate [periplasm] <=> Succinate [cytosol]. Succinate transport via diffusion in (periplasm), encoded by k141_3_20.
- Fumarate [periplasm] + Succinate [cytosol] <=> Fumarate [cytosol] + Succinate [periplasm]. Succinate:fumarate antiporter (periplasm), encoded by k141_21_82.
- Fumarate [periplasm] <=> Fumarate [cytosol]. Fumarate transport via diffusion in (periplasm), encoded by k141_3_20.
- 3 H+ [periplasm] + Succinate [periplasm] => 3 H+ [cytosol] + Succinate [cytosol]. Succintate transport via proton symport (3 H) (periplasm), encoded by k141_21_82.
- L-Malate [periplasm] + Succinate [cytosol] <=> L-Malate [cytosol] + Succinate [periplasm]. Succinate:malate antiporter (periplasm), encoded by k141_21_82.
- Succinate [cytosol] + D-tartrate [periplasm] <=> Succinate [periplasm] + D-tartrate [cytosol]. Succinate:D-tartrate antiporter (periplasm), encoded by k141_21_82.
- D-tartrate [periplasm] <=> D-tartrate [cytosol]. D Tartrate facilitated transport periplasm, encoded by k141_20_31.
- L-Aspartate [periplasm] + 3 H+ [periplasm] => L-Aspartate [cytosol] + 3 H+ [cytosol]. L-asparate transport via proton symport (3 H) (periplasm), encoded by k141_21_82.
- ATP [cytosol] + Calcium [periplasm] + H2O [cytosol] => ADP [cytosol] + Calcium [cytosol] + H+ [cytosol] + Phosphate [cytosol]. Calcium transport via ABC system (periplasm) (EC 3.6.3.8), encoded by k141_10_25 or k141_52_53.
- Cadmium [cytosol] + H+ [periplasm] + Potassium [periplasm] => Cadmium [periplasm] + H+ [cytosol] + Potassium [cytosol]. Cadmium (Cd+2) transport out via proton antiport (periplasm), encoded by (k141_54_112 and k141_54_114) or (k141_54_397 and k141_54_398) or (k141_35_70 and k141_54_112 and k141_54_114) or (k141_35_70 and k141_54_397 and k141_54_398).
- ATP [cytosol] + Cys Gly [periplasm] + H2O [cytosol] => ADP [cytosol] + Cys Gly [cytosol] + H+ [cytosol] + Phosphate [cytosol]. L-Cysteinylglycine (Cys-Gly) transport via ABC system (periplasm), encoded by k141_30_10.
- ATP [cytosol] + Choline [periplasm] + H2O [cytosol] => ADP [cytosol] + Choline [cytosol] + H+ [cytosol] + Phosphate [cytosol]. Choline transport via ABC system (periplasm), encoded by k141_41_410 or (k141_41_409 and k141_41_410).
- Chloramphenicol [periplasm] => Chloramphenicol [cytosol]. Chloramphenicol transport via diffusion  periplasm to cytosol, no gene assigned.
- CO2 [periplasm] <=> CO2 [cytosol]. CO2 transporter via diffusion (periplasm), spontaneous (no gene).
- Co2+ [cytosol] + H+ [periplasm] + Potassium [periplasm] => Co2+ [periplasm] + H+ [cytosol] + Potassium [cytosol]. Cobalt transport out via proton antiporter (periplasm), encoded by (k141_54_112 and k141_54_114) or (k141_54_397 and k141_54_398) or (k141_35_70 and k141_54_112 and k141_54_114) or (k141_35_70 and k141_54_397 and k141_54_398).
- ATP [cytosol] + Crotonobetaine [periplasm] + H2O [cytosol] => ADP [cytosol] + Crotonobetaine [cytosol] + H+ [cytosol] + Phosphate [cytosol]. Crotonobetaine transport via ABC system (periplasm), encoded by (k141_41_409 and k141_41_410) or (k141_41_408 and k141_41_409 and k141_41_410).
- Crotonobetaine [periplasm] + H+ [periplasm] <=> Crotonobetaine [cytosol] + H+ [cytosol]. Cronobetaine outward transport (H+ antiport), no gene assigned.
- ATP [cytosol] + Copper [periplasm] + H2O [cytosol] => ADP [cytosol] + Copper [cytosol] + H+ [cytosol] + Phosphate [cytosol]. Copper transport via ABC system (periplasm) (EC 3.6.3.4), encoded by k141_56_13 or k141_57_389.
- Cytidine [periplasm] + H+ [periplasm] => Cytidine [cytosol] + H+ [cytosol]. Cytidine transport in via proton symport (periplasm), encoded by k141_17_80.
- Carbon monoxide [periplasm] <=> Carbon monoxide [cytosol]. Co transport via diffusion (periplasm to cytosol), spontaneous (no gene).
- Deoxyadenosine [periplasm] + H+ [periplasm] => Deoxyadenosine [cytosol] + H+ [cytosol]. Deoxyadenosine transport in via proton symport (periplasm), encoded by k141_17_80.
- D-Alanine [periplasm] + ATP [cytosol] + H2O [cytosol] => ADP [cytosol] + D-Alanine [cytosol] + H+ [cytosol] + Phosphate [cytosol]. D-alanine transport via ABC peptide transporter, no gene assigned.
- Deoxycytidine [periplasm] + H+ [periplasm] => Deoxycytidine [cytosol] + H+ [cytosol]. Deoxycytidine transport in via proton symport (periplasm), encoded by k141_17_80.
- Deoxyguanosine [periplasm] + H+ [periplasm] => Deoxyguanosine [cytosol] + H+ [cytosol]. Deoxyguanosine transport in via proton symport (periplasm), encoded by k141_17_80.
- Deoxyinosine [periplasm] + H+ [periplasm] => Deoxyinosine [cytosol] + H+ [cytosol]. Deoxyinosine transport in via proton symport (periplasm), encoded by k141_17_80.
- Deoxyribose [periplasm] + H+ [periplasm] => Deoxyribose [cytosol] + H+ [cytosol]. Deoxy D ribose transport via proton symport periplasm, encoded by k141_37_375.
- Deoxyuridine [periplasm] + H+ [periplasm] => Deoxyuridine [cytosol] + H+ [cytosol]. Deoxyuridine transport in via proton symport (periplasm), encoded by k141_17_80.
- 1-deoxy-D-xylulose [periplasm] + H+ [periplasm] => 1-deoxy-D-xylulose [cytosol] + H+ [cytosol]. 1-deoxy-d-xyluose transport, no gene assigned.
- H+ [periplasm] + D-Lactate [periplasm] => H+ [cytosol] + D-Lactate [cytosol]. D-lactate transport via proton symport (periplasm), encoded by k141_18_56.
- Ethanolamine [periplasm] + H+ [periplasm] => Ethanolamine [cytosol] + H+ [cytosol]. Ethanolamine transport in via proton symport, encoded by k141_37_6.
- ATP [cytosol] + Coenzyme A [cytosol] + H+ [periplasm] + Pentanoate [periplasm] => AMP [cytosol] + H+ [cytosol] + Diphosphate [cytosol] + Pentanoyl-CoA [cytosol]. Fatty-acid--CoA ligase (pentanoate / valerate transport via vectoral Co-A coupling), encoded by k141_19_54 or k141_36_18 or k141_37_142.
- Iron (Fe3+) [periplasm] + GTP [cytosol] + H2O [cytosol] => Iron (Fe3+) [cytosol] + GDP [cytosol] + H+ [cytosol] + Phosphate [cytosol]. Iron (III) transport via ABC system (GTP) (periplasm), encoded by k141_20_61.
- ATP [cytosol] + Enterochelin [cytosol] + H2O [cytosol] => ADP [cytosol] + Enterochelin [periplasm] + H+ [cytosol] + Phosphate [cytosol]. Enterochelin transport2 via ABC system periplasm, encoded by k141_41_216 or k141_41_217.
- D-Fructose [periplasm] + Phosphoenolpyruvate [cytosol] => D-Fructose 6-phosphate [cytosol] + Pyruvate [cytosol]. Fructose transport via PEP:Pyr PTS (f6p generating) (periplasm), encoded by k141_13_31.
- D-Fructose [periplasm] + Phosphoenolpyruvate [cytosol] => D-Fructose 1-phosphate [cytosol] + Pyruvate [cytosol]. D-fructose transport via PEP:Pyr PTS (periplasm), encoded by k141_13_31.
- L-Fucose [periplasm] + H+ [periplasm] => L-Fucose [cytosol] + H+ [cytosol]. L-fucose transport via proton symport (periplasm), encoded by k141_37_375.
- Fumarate [periplasm] + 3 H+ [periplasm] => Fumarate [cytosol] + 3 H+ [cytosol]. Fumarate transport via proton symport (3 H) (periplasm), encoded by k141_21_82.
- ATP [cytosol] + D-Galactose [periplasm] + H2O [cytosol] => ADP [cytosol] + D-Galactose [cytosol] + H+ [cytosol] + Phosphate [cytosol]. D-galactose transport via ABC system (periplasm) (EC 3.6.3.17), encoded by k141_15_104.
- D-Galactose [periplasm] + H+ [periplasm] => D-Galactose [cytosol] + H+ [cytosol]. D-galactose transport in via proton symport (periplasm), encoded by k141_22_235.
- D-Glucuronate [periplasm] + H+ [periplasm] => D-Glucuronate [cytosol] + H+ [cytosol]. D-glucuronate transport via proton symport, reversible (periplasm), encoded by k141_22_189 or k141_50_9.
- D-Glucose [periplasm] + Phosphoenolpyruvate [cytosol] => D-Glucose 6-phosphate [cytosol] + Pyruvate [cytosol]. D-glucose transport via PEP:Pyr PTS (periplasm), encoded by k141_13_31.
- D-Glucose [periplasm] + H+ [periplasm] => D-Glucose [cytosol] + H+ [cytosol]. D-glucose transport in via proton symport (periplasm), encoded by k141_22_235 or k141_57_73.
- ATP [cytosol] + L-Glutamine [periplasm] + H2O [cytosol] => ADP [cytosol] + L-Glutamine [cytosol] + H+ [cytosol] + Phosphate [cytosol]. L-glutamine transport via ABC system (periplasm) (EC 3.6.3.21), encoded by k141_37_113 or k141_37_209.
- 4-Aminobutanoate [cytosol] + L-Glutamate [periplasm] <=> 4-Aminobutanoate [periplasm] + L-Glutamate [cytosol]. 4-aminobutyrate/glutamate antiport (periplasm), encoded by k141_37_133.
- ATP [cytosol] + L-Glutamate [periplasm] + H2O [cytosol] => ADP [cytosol] + L-Glutamate [cytosol] + H+ [cytosol] + Phosphate [cytosol]. L-glutamate transport via ABC system (periplasm) (EC 3.6.3.21), encoded by k141_37_113 or k141_38_48.
- ATP [cytosol] + Glycerol 2-phosphate [periplasm] + H2O [cytosol] => ADP [cytosol] + Glycerol 2-phosphate [cytosol] + H+ [cytosol] + Phosphate [cytosol]. Sn-Glycerol 2-phosphate transport via ABC system (periplasm), encoded by k141_11_10.
- ATP [cytosol] + Glycerol 3-phosphate [periplasm] + H2O [cytosol] => ADP [cytosol] + Glycerol 3-phosphate [cytosol] + H+ [cytosol] + Phosphate [cytosol]. Sn-Glycerol 3-phosphate transport via ABC system (periplasm) (EC 3.6.3.20), encoded by k141_11_10.
- Glycolate [periplasm] + H+ [periplasm] => Glycolate [cytosol] + H+ [cytosol]. Glycolate transport via proton symport, reversible (periplasm), encoded by k141_18_56.
- Glycerol [cytosol] <=> Glycerol [periplasm]. Glycerol transport via channel (periplasm), spontaneous (no gene).
- Glycine [periplasm] + Sodium [periplasm] => Glycine [cytosol] + Sodium [cytosol]. Glycine transport in via sodium symport (periplasm), encoded by k141_54_127.
- Guanosine [periplasm] + H+ [periplasm] => Guanosine [cytosol] + H+ [cytosol]. Guanosine transport in via proton symport (periplasm), encoded by k141_17_80.
- Guanine [periplasm] + H+ [periplasm] => Guanine [cytosol] + H+ [cytosol]. Guanine transport in via proton symport (periplasm), encoded by k141_54_130.
- Guanine [periplasm] <=> Guanine [cytosol]. Guanine transport via diffusion (periplasm), encoded by k141_54_130.
- H2O [periplasm] <=> H2O [cytosol]. H2O transport via diffusion (periplasm), spontaneous (no gene).
- Hydrogen [periplasm] <=> Hydrogen [cytosol]. Hydrogen transport diffusion (periplasm), spontaneous (no gene).
- Mercury charged 2 [periplasm] => Mercury charged 2 [cytosol]. Mercury  Hg2  transport via diffusion  periplasm to cytoplasm, no gene assigned.
- ATP [cytosol] + H2O [cytosol] + Potassium [periplasm] => ADP [cytosol] + H+ [periplasm] + Potassium [cytosol] + Phosphate [cytosol]. H+/K+ gastric/non-gastric P-ATPase and ABC ATPase (periplasm) (EC 3.6.3.10, 3.6.3.12), encoded by k141_37_92 and k141_37_93 and k141_37_94.
- ATP [cytosol] + H2O [cytosol] + L-Isoleucine [periplasm] => ADP [cytosol] + H+ [cytosol] + L-Isoleucine [cytosol] + Phosphate [cytosol]. L-isoleucine transport via ABC system (periplasm), encoded by k141_37_113 or k141_38_50 or (k141_15_104 and k141_38_50) or (k141_16_6 and k141_38_50) or (k141_17_84 and k141_38_50).
- H+ [periplasm] + Indole [periplasm] => H+ [cytosol] + Indole [cytosol]. Indole transport via proton symport, irreversible (periplasm), encoded by k141_10_42 or k141_54_97 or (k141_10_42 and k141_30_19) or (k141_10_42 and k141_41_184) or (k141_41_184 and k141_54_97).
- H+ [periplasm] + Inosine [periplasm] => H+ [cytosol] + Inosine [cytosol]. Inosine transport in via proton symport (periplasm), encoded by k141_17_80.
- ATP [cytosol] + H2O [cytosol] + L-Leucine [periplasm] => ADP [cytosol] + H+ [cytosol] + L-Leucine [cytosol] + Phosphate [cytosol]. L-leucine transport via ABC system (periplasm), encoded by k141_17_91 or k141_37_113 or k141_38_50 or (k141_15_104 and k141_38_50) or (k141_16_6 and k141_38_50) or (k141_17_84 and k141_38_50).
- H+ [periplasm] + L-Lactate [periplasm] => H+ [cytosol] + L-Lactate [cytosol]. L-lactate reversible transport via proton symport (periplasm), encoded by k141_18_56.
- ATP [cytosol] + H2O [cytosol] + Maltohexaose [periplasm] => ADP [cytosol] + H+ [cytosol] + Maltohexaose [cytosol] + Phosphate [cytosol]. Maltohexaose transport via ABC system (periplasm), encoded by k141_18_33 or k141_56_30.
- 3 H+ [periplasm] + L-Malate [periplasm] => 3 H+ [cytosol] + L-Malate [cytosol]. Malate transport via proton symport (3 H) (periplasm), encoded by k141_21_82.
- 2(alpha-D-Mannosyl)-D-glycerate [periplasm] + Phosphoenolpyruvate [cytosol] => 2(alpha-D-Mannosyl-6-phosphate)-D-glycerate [cytosol] + Pyruvate [cytosol]. 2-O-alpha-mannosyl-D-glycerate transport via PEP:Pyr PTS (periplasm), encoded by k141_13_31.
- 5-Methylcytosine [periplasm] + H+ [periplasm] => 5-Methylcytosine [cytosol] + H+ [cytosol]. Cytosine transport in via proton symport  periplasm, no gene assigned.
- H+ [periplasm] + Melibiose [periplasm] => H+ [cytosol] + Melibiose [cytosol]. Melibiose transport in via symport (periplasm), encoded by k141_22_156.
- Methanol [periplasm] <=> Methanol [cytosol]. Methanol reversible transport via diffusion (periplasm), spontaneous (no gene).
- H+ [periplasm] + 1-O-methyl-Beta-D-glucuronate [periplasm] => H+ [cytosol] + 1-O-methyl-Beta-D-glucuronate [cytosol]. 1-O-methyl-Beta-D-glucuronate transport via proton symport (periplasm), encoded by k141_22_156.
- ATP [cytosol] + H2O [cytosol] + L-Methionine [periplasm] => ADP [cytosol] + H+ [cytosol] + L-Methionine [cytosol] + Phosphate [cytosol]. L-methionine transport via ABC system (periplasm), encoded by k141_37_113 or k141_57_233 or (k141_15_13 and k141_57_233) or (k141_15_14 and k141_57_233).
- H+ [periplasm] + Magnesium [periplasm] => H+ [cytosol] + Magnesium [cytosol]. Magnesium transport in via proton symport (periplasm), encoded by k141_20_150.
- M-Xylene [periplasm] <=> M-Xylene [cytosol]. Passive diffusion, no gene assigned.
- Nitrogen [periplasm] <=> Nitrogen [cytosol]. Nitrogen exchange, diffusion (periplasm), no gene assigned.
- H+ [periplasm] + Ammonium [cytosol] => H+ [cytosol] + Ammonium [periplasm]. Ammonia transport out via proton antiport, encoded by k141_57_242.
- H+ [periplasm] + Potassium [periplasm] + Nickel [cytosol] => H+ [cytosol] + Potassium [cytosol] + Nickel [periplasm]. Nickel transport out via antiport (periplasm), encoded by (k141_54_112 and k141_54_114) or (k141_54_397 and k141_54_398) or (k141_35_70 and k141_54_112 and k141_54_114) or (k141_35_70 and k141_54_397 and k141_54_398).

Subsystem: Transport, Inner Membrane